One subsystem of 1310.5 (emmamglass/ProbioticsAndWomensHealth), a genome-scale metabolic model of Streptococcus sobrinus: 19 reactions and 32 genes.
The model file names no subsystems; reactions are grouped by the subsystem or pathway that their identifiers have in BiGG, VMH, KEGG or MetaCyc, so a group may be only a fragment of its pathway.
Identifiers like mpri:MP3633_1170 are KEGG genes, often of other species, which seem to stand in for this genome's matching genes.

1. L-Arogenate hydro-lyase (decarboxylating), EC 4.2.1.51, 4.2.1.91
   Pretyrosine + H+ → L-Phenylalanine + H2O + CO2  (cytosol)
   Genes: mpri:MP3633_1170 or vbr:A6E01_16510 or vpd:VAPA_1c49230 or lri:NCTC12151_00836 or msa:Mycsm_04763 or dho:Dia5BBH33_14200 or fva:FV113G1_16900 or ssob:DK181_06740 or pla:Plav_0286 or frx:F7310_00985

2. Shikimate 5-Dehydrogenase, EC 1.1.1.25, 1.1.1.282
   Shikimate + NADP ⇌ NADPH + H+ + 3-Dehydroshikimate  (cytosol)
   Genes: puv:PUV_21100 or ssob:DK181_04505

3. 3-DEHYDROQUINATE-DEHYDRATASE-RXN, EC 4.2.1.10
   5-Dehydroquinate ⇌ 3-Dehydroshikimate + H2O  (cytosol)
   Genes: ssob:DK181_04500 or puv:PUV_21100

4. Dahpsyn-Rxn.N, EC 2.5.1.54, 4.1.2.15
   H2O + Phosphoenolpyruvate + D-Erythrose4-phosphate → DAHP + Phosphate  (cytosol)
   Genes: ssob:DK181_02160 or ssob:DK181_02165

5. 3-Dehydroquinate-Synthase-Rxn.D, EC 4.2.3.4
   DAHP → Phosphate + 5-Dehydroquinate  (cytosol)
   Genes: ssob:DK181_04510

6. L-arogenate:2-oxoglutarate aminotransferase, EC 2.6.1.57, 2.6.1.78
   Oxaloacetate + Pretyrosine ⇌ L-Aspartate + Prephenate  (cytosol)
   Genes: mdv:C5Q96_00430

7. Prephenate Dehydratase, EC 4.2.1.51, 4.2.1.91
   Prephenate + H+ → Phenylpyruvate + H2O + CO2  (cytosol)
   Genes: mpri:MP3633_1170 or vbr:A6E01_16510 or vpd:VAPA_1c49230 or lri:NCTC12151_00836 or msa:Mycsm_04763 or dho:Dia5BBH33_14200 or fva:FV113G1_16900 or ssob:DK181_06740 or pla:Plav_0286 or frx:F7310_00985

8. Prephenate Dehydrogenase, EC 1.3.1.12
   NAD + Prephenate → p-hydroxyphenylpyruvate + NADH + CO2  (cytosol)
   Genes: ssob:DK181_04520

9. ATP:shikimate 3-phosphotransferase, EC 2.7.1.71
   ATP + Shikimate ⇌ ADP + H+ + 3-phosphoshikimate  (cytosol)
   Genes: ssob:DK181_06745

10. 3-Phosphoshikimate 1-Carboxyvinyltransferase, EC 2.5.1.19
   3-phosphoshikimate + Phosphoenolpyruvate → Phosphate + 5-O--1-Carboxyvinyl-3-phosphoshikimate  (cytosol)
   Genes: ssob:DK181_06750

11. Chorismate Synthase, EC 4.2.3.5
   5-O--1-Carboxyvinyl-3-phosphoshikimate → Phosphate + Chorismate  (cytosol)
   Genes: ssob:DK181_04515

12. Chorismate Mutase, EC 5.4.99.5
   Chorismate → Prephenate  (cytosol)
   Genes: ssob:DK181_03690

13. ANS, EC 4.1.3.27
   L-Glutamine + Chorismate → Anthranilate + Pyruvate + L-Glutamate + H+  (cytosol)
   Genes: sen:SACE_5354 or ssob:DK181_03090 or ssob:DK181_03085 or bba:Bd0234

14. ANPRT, EC 2.4.2.18
   Anthranilate + PRPP → PPi + H+ + N-5-phosphoribosyl-anthranilate  (cytosol)
   Genes: daa:AKL17_1428 or ssob:DK181_03095

15. Pra Isomerase, EC 5.3.1.24
   N-5-phosphoribosyl-anthranilate ⇌ 1-(2-carboxyphenylamino)-1-deoxyribulose 5-phosphate  (cytosol)
   Genes: ssob:DK181_03105

16. 1-(2-Carboxyphenylamino)-1-deoxy-D-ribulose-5-phosphate, EC 4.1.1.48
   H+ + 1-(2-carboxyphenylamino)-1-deoxyribulose 5-phosphate → H2O + CO2 + Indoleglycerol phosphate  (cytosol)
   Genes: ssob:DK181_03100

17. (1S,2R)-1-C-(Indol-3-Yl)Glycerol 3-Phosphate D-Glyceraldehyde-3-Phosphate-Lyase, EC 4.1.2.8, 4.2.1.20
   Indoleglycerol phosphate ⇌ indol + Glyceraldehyde3-phosphate  (cytosol)
   Genes: ssob:DK181_03115 or ssob:DK181_03110

18. L-Serine hydro-lyase (adding indoleglycerol-phosphate), EC 4.2.1.122, 4.2.1.20
   L-Serine + indol → L-Tryptophan + H2O  (cytosol)
   Genes: ssob:DK181_03115 or ssob:DK181_03110

19. Chorismate Pyruvate-Lyase (Amino-Accepting; Anthranilate-Forming), EC 4.1.3.27
   NH3 + Chorismate → H2O + Pyruvate + H+ + Anthranilate  (cytosol)
   Genes: sen:SACE_5354 or ssob:DK181_03090 or ssob:DK181_03085 or bba:Bd0234

Subsystem: Phenylalanine, tyrosine and tryptophan biosynthesis